Cardiolipin Biosynthesis CL(18:0/22:5(7Z,10Z,13Z,16Z,19Z)/22:5(7Z,10Z,13Z,16Z,19Z)/14:0) (SMP0651489)

Organism: Rattus norvegicus
Category: Metabolite Pathway / Metabolic

Summary
Cardiolipin (CL) is an important component of the inner mitochondrial membrane where it constitutes about 20% of the total lipid composition. It is essential for the optimal function of numerous enzymes that are involved in mitochondrial energy metabolism (Wikipedia). Cardiolipin biosynthesis occurs mainly in the mitochondria, but there also exists an alternative synthesis route for CDP-diacylglycerol that takes place in the endoplasmic reticulum. This second route may supplement this pathway. All membrane-localized enzymes are coloured dark green in the image. First, dihydroxyacetone phosphate (or glycerone phosphate) from glycolysis is used by the cytosolic enzyme glycerol-3-phosphate dehydrogenase [NAD(+)] to synthesize sn-glycerol 3-phosphate. Second, the mitochondrial outer membrane enzyme glycerol-3-phosphate acyltransferase esterifies an acyl-group to the sn-1 position of sn-glycerol 3-phosphate to form 1-acyl-sn-glycerol 3-phosphate (lysophosphatidic acid or LPA). Third, the enzyme 1-acyl-sn-glycerol-3-phosphate acyltransferase converts LPA into phosphatidic acid (PA or 1,2-diacyl-sn-glycerol 3-phosphate) by esterifying an acyl-group to the sn-2 position of the glycerol backbone. PA is then transferred to the inner mitochondrial membrane to continue cardiolipin synthesis. Fourth, magnesium-dependent phosphatidate cytidylyltransferase catalyzes the conversion of PA into CDP-diacylglycerol. Fifth, CDP-diacylglycerol--glycerol-3-phosphate 3-phosphatidyltransferase synthesizes phosphatidylglycerophosphate (PGP). Sixth, phosphatidylglycerophosphatase and protein-tyrosine phosphatase dephosphorylates PGP to form phosphatidylglycerol (PG). Last, cardiolipin synthase catalyzes the synthesis of cardiolipin by transferring a phosphatidyl group from a second CDP-diacylglycerol to PG. It requires a divalent metal cation cofactor.

References
PMID 15057822, PMID 22673903, PMID 15489334, PMID 15632090